O-glycan degradation in Helicobacter pylori Hp P 8b
Subsystem of AGORA2 Helicobacter pylori Hp P 8b, a genome-scale metabolic model of Helicobacter pylori Hp P 8b, version 2.01. It holds 4 reactions and 1 gene.
Reactions are grouped by the subsystem they have in other AGORA2 strains.

1. GD1b synthase
   CMP-N-acetyl-beta-neuraminate(2-) + ganglioside GM1 <-> CMP + GD1b + H+  (cytoplasm)
   Genes: AYS22_RS04725

2. GD2 synthase
   N-Acetyl-D-galactosaminyl-1,4-beta-N-acetylneuraminyl-2,3-alpha-D- galactosyl-1,4-beta-D-glucosylceramide + CMP-N-acetyl-beta-neuraminate(2-) <-> CMP + GD2 + H+  (cytoplasm)
   Genes: AYS22_RS04725

3. GQ1 synthase
   CMP-N-acetyl-beta-neuraminate(2-) + GT1a <-> CMP + GQ1 + H+  (cytoplasm)
   Genes: AYS22_RS04725

4. GT1b synthase
   CMP-N-acetyl-beta-neuraminate(2-) + N-acetylneuraminosyl-D-galactosyl-N-acetyl-D-galactosaminyl-(N-acetylneuraminosyl)-D-galactosyl-D-glucosylceramide dianion <-> CMP + GT1b + H+  (cytoplasm)
   Genes: AYS22_RS04725